# Styrene degradation - Sphingomonas sp. LK11
KEGG pathway splk00643
Organism: Sphingomonas sp. LK11 (Prokaryotes > Bacteria > Alphaproteobacteria > Sphingomonas)
Derived from the reference map by orthology, which does not show that the pathway is active here.
Class: Metabolism > Xenobiotics biodegradation and metabolism

[Reactions]
- Homogentisate => 4-Maleylacetoacetate. Homogentisate + Oxygen <=> 4-Maleylacetoacetate (R02519, EC 1.13.11.5). Catalysed by homogentisate 1,2-dioxygenase: AV944_10435.
- 4-Maleylacetoacetate <=> 4-Fumarylacetoacetate (R03181, EC 5.2.1.2). Catalysed by maleylacetoacetate isomerase: AV944_10430.
- 4-Fumarylacetoacetate => Fumarate + Acetoacetate. Acetoacetate + Fumarate <=> 4-Fumarylacetoacetate + H2O (R01364, EC 3.7.1.2). Catalysed by fumarylacetoacetate (FAA) hydrolase: AV944_02740.
- Phenylacetonitrile => Phenylacetic acid. Phenylacetonitrile + 2 H2O <=> Phenylacetic acid + Ammonia (R07855, EC 3.5.5.1). Catalysed by nitrilase: AV944_07755.
